Gut microbiome atlas model msp_1639: Glyoxylate and dicarboxylate metabolism
Organism: Desulfovibrio sp. An276 (metagenomic species pangenome msp_1639)
8 reactions.
The model file names no subsystems; reactions are grouped by the subsystem or pathway that their identifiers have in BiGG, VMH, KEGG or MetaCyc, so a group may be only a fragment of its pathway.

- 2 H2O2 => 2 H2O + O2 in the cytosol. hydrogen-peroxide:hydrogen-peroxide oxidoreductase (EC 1.11.1.6), no gene assigned.
- NAD + Formate => NADH + CO2 in the cytosol. Formate:NAD+ oxidoreductase (EC 1.2.1.2), no gene assigned.
- NAD + Glycine + Tetrahydrofolate <=> NADH + CO2 + NH3 + 5-10-Methylenetetrahydrofolate in the cytosol. glycine synthase (EC 2.1.2.10), no gene assigned.
- H2O + NAD + Glycolaldehyde => NADH + 2 H+ + Glycolate in the cytosol. glycolaldehyde:NAD+ oxidoreductase (EC 1.2.1.21), no gene assigned.
- O2 + Glycolate => H2O2 + Glyoxalate in the cytosol. (S)-2-Hydroxy-acid:oxygen 2-oxidoreductase (EC 1.1.3.15), no gene assigned.
- NADH + Glyoxalate + H+ => NAD + Glycolate in the cytosol. Glycolate:NAD+ oxidoreductase (EC 1.1.1.26, 1.1.1.29), no gene assigned.
- H2O + 2-Phosphoglycolate => Phosphate + H+ + Glycolate in the cytosol. 2-Phosphoglycolate phosphohydrolase (EC 3.1.3.18), no gene assigned.
- Hydroxypyruvate <=> Tartronate semialdehyde in the cytosol. Hydroxypyruvate ketol-isomerase (EC 5.3.1.22), no gene assigned.